Pathway: RNA polymerase - Staphylococcus aureus subsp. aureus Z172 (MRSA/VISA)
KEGG pathway sauz03020
Organism: Staphylococcus aureus subsp. aureus Z172 (MRSA/VISA) (Prokaryotes > Bacteria > Bacilli > Staphylococcus)
Projected from a reference pathway through KEGG orthologs, so not all of it need apply to this organism.
Class: Genetic Information Processing > Transcription

[Genes]
  rpoB (SAZ172_0544): DNA-directed RNA polymerase beta subunit [K03043; EC 2.7.7.6]
  rpoC (SAZ172_0545): DNA-directed RNA polymerase beta' subunit [K03046; EC 2.7.7.6]
  rpoA (SAZ172_2323): DNA-directed RNA polymerase alpha subunit [K03040; EC 2.7.7.6]
  rpoZ (SAZ172_1214): DNA-directed RNA polymerase omega subunit [K03060; EC 2.7.7.6]
  rpoE (SAZ172_2232): DNA-directed RNA polymerase delta subunit [K03048]
